2702.438 (emmamglass/bacterialvaginosis_interactions): Taurine and hypotaurine metabolism
Organism: Gardnerella vaginalis
3 reactions and 2 genes.
The model file names no subsystems; reactions are grouped by the subsystem or pathway that their identifiers have in BiGG, VMH, KEGG or MetaCyc, so a group may be only a fragment of its pathway.
The model names genes by KEGG entries, such as gvg:HMPREF0421_20575. These are probably homologs, not this organism's own genes.

1. Acetyl-Coa:Phosphate Acetyltransferase, EC 2.3.1.8
   Phosphate + Acetyl-CoA <-> Acetylphosphate + CoA  (cytosol)
   Genes: gvg:HMPREF0421_20575

2. Acetate Kinase (Ec:2.7.2.1), EC 2.7.2.15
   ATP + Acetate <-> ADP + Acetylphosphate  (cytosol)
   Genes: gvg:HMPREF0421_20574

3. Cysteamine:oxygen oxidoreductase, EC 1.13.11.19
   Cysteamine + O2 <-> Hypotaurine + H+  (cytosol)

Genes: gvg:HMPREF0421_20575, gvg:HMPREF0421_20574